# Galactose metabolism - Myroides sp. JBRI-B21084
KEGG pathway mcla00052
Organism: Myroides sp. JBRI-B21084 (Prokaryotes > Bacteria > Bacteroidota > Myroides)
Derived from the reference map by orthology, which does not show that the pathway is active here.
Class: Metabolism > Carbohydrate metabolism

## Reactions
  UDP-alpha-D-galactose <=> UDP-glucose. UDP-glucose <=> UDP-alpha-D-galactose (R00291, EC 5.1.3.2). Catalysed by UDP-glucose 4-epimerase: galE (P3875_07045).
  D-Tagatose 6-phosphate <=> D-Tagatose 1,6-bisphosphate. D-Tagatose 6-phosphate + ATP <=> D-Tagatose 1,6-bisphosphate + ADP (R03236, EC 2.7.1.11). Catalysed by 6-phosphofructokinase 1: pfkA (P3875_07940).
  D-Tagatose 6-phosphate <=> D-Tagatose 1,6-bisphosphate. CTP + D-Tagatose 6-phosphate <=> CDP + D-Tagatose 1,6-bisphosphate (R03237, EC 2.7.1.11). Catalysed by 6-phosphofructokinase 1: pfkA.
  D-Tagatose 6-phosphate <=> D-Tagatose 1,6-bisphosphate. UTP + D-Tagatose 6-phosphate <=> UDP + D-Tagatose 1,6-bisphosphate (R03238, EC 2.7.1.11). Catalysed by 6-phosphofructokinase 1: pfkA.
  D-Tagatose 6-phosphate <=> D-Tagatose 1,6-bisphosphate. ITP + D-Tagatose 6-phosphate <=> IDP + D-Tagatose 1,6-bisphosphate (R03239, EC 2.7.1.11). Catalysed by 6-phosphofructokinase 1: pfkA.
  D-Glucose 1-phosphate <=> alpha-D-Glucose 6-phosphate (R00959, EC 5.4.2.2). Catalysed by phosphoglucomutase: P3875_05535.
